One subsystem of SRR9220388.asm1 (Gibbons-Lab/2021_microbiome_course_data), a genome-scale metabolic model of an organism or community that the file does not name: 409 reactions and 340 genes (part 3 of 3).
The model file names no subsystems; reactions are grouped by the subsystem or pathway that their identifiers have in BiGG, VMH, KEGG or MetaCyc, so a group may be only a fragment of its pathway.

271. H+/Propionate symporter (periplasm)
   H+ [periplasm] + Propionate (n-C3:0) [periplasm] -> H+ [cytosol] + Propionate (n-C3:0) [cytosol]
   Genes: k141_2234_72
   MetaNetX MNXR103092

272. Na+/Propionate symporter (periplasm)
   Sodium [periplasm] + Propionate (n-C3:0) [periplasm] -> Sodium [cytosol] + Propionate (n-C3:0) [cytosol]
   Genes: k141_2234_72 or k141_434_29
   MetaNetX MNXR103093

273. 3-phenylpropionate transport via proton symport, reversible (periplasm)
   H+ [periplasm] + Phenylpropanoate [periplasm] -> H+ [cytosol] + Phenylpropanoate [cytosol]
   Genes: k141_786_261
   MetaNetX MNXR103135

274. L-Prolinylglycine (Pro-Gly) transport via ABC system (periplasm)
   ATP [cytosol] + H2O [cytosol] + L-Prolinylglycine [periplasm] -> ADP [cytosol] + H+ [cytosol] + Phosphate [cytosol] + L-Prolinylglycine [cytosol]
   Genes: k141_2940_3 and k141_2940_4 and k141_2940_5 and k141_2940_6 and k141_2940_7
   MetaNetX MNXR103190

275. L-proline transport via ABC system (periplasm)
   ATP [cytosol] + H2O [cytosol] + L-Proline [periplasm] -> ADP [cytosol] + H+ [cytosol] + Phosphate [cytosol] + L-Proline [cytosol]
   Genes: k141_460_173 or (k141_2403_60 and k141_2403_61) or (k141_460_171 and k141_460_172 and k141_460_173) or (k141_1012_27 and k141_1012_28 and k141_1012_29 and k141_1712_78) or (k141_2889_288 and k141_2889_289 and k141_2889_290 and k141_2889_291)
   Rhea 29815, 29816; MetaNetX MNXR103210

276. L-proline reversible transport via proton symport (periplasm)
   H+ [periplasm] + L-Proline [periplasm] -> H+ [cytosol] + L-Proline [cytosol]
   Genes: k141_2234_33 or k141_2953_102
   Rhea 28963, 28964; MetaNetX MNXR103211

277. Na+/Proline-L symporter (periplasm)
   Sodium [periplasm] + L-Proline [periplasm] -> Sodium [cytosol] + L-Proline [cytosol]
   Genes: k141_434_29
   Rhea 28967, 28968; MetaNetX MNXR103197

278. Pseudouridine transport via permease
   Pseudouridine [periplasm] -> Pseudouridine [cytosol]
   Genes: k141_2403_101

279. Putrescine transport via ABC system (periplasm), EC 3.6.3.31
   ATP [cytosol] + H2O [cytosol] + Putrescine [periplasm] -> ADP [cytosol] + H+ [cytosol] + Phosphate [cytosol] + Putrescine [cytosol]
   Genes: k141_3019_33 or (k141_3019_32 and k141_3019_33) or (k141_1037_76 and k141_2212_76 and k141_3300_2) or (k141_3019_32 and k141_3019_33 and k141_3019_35) or (k141_1037_73 and k141_1037_74 and k141_1037_75 and k141_1037_76) or (k141_2212_75 and k141_2212_76 and k141_2212_77 and k141_2212_78) or (k141_3019_32 and k141_3019_33 and k141_3019_34 and k141_3019_35)
   Rhea 29995, 29996; MetaNetX MNXR103338

280. Putrescine/ornithine antiporter (periplasm)
   Ornithine [cytosol] + Putrescine [periplasm] <-> Ornithine [periplasm] + Putrescine [cytosol]
   Genes: k141_3216_113
   Rhea 28827, 28828; MetaNetX MNXR103336

281. Arginine/ornithine antiporter (periplasm)
   L-Arginine [periplasm] + Ornithine [cytosol] <-> L-Arginine [cytosol] + Ornithine [periplasm]
   Genes: k141_2287_113
   Rhea 34991, 34992; MetaNetX MNXR95946

282. Arginine/agmatine antiport (periplasm)
   Agmatine [cytosol] + L-Arginine [periplasm] <-> Agmatine [periplasm] + L-Arginine [cytosol]
   Genes: k141_2234_28
   Rhea 29651, 29652; MetaNetX MNXR95938

283. L-arginine transport out via proton antiport (cytoplasm to periplasm)
   L-Arginine [cytosol] + H+ [periplasm] -> L-Arginine [periplasm] + H+ [cytosol]
   Genes: k141_2203_84
   MetaNetX MNXR95954

284. L-arginine transport via ABC system (periplasm), EC 3.6.3.21
   L-Arginine [periplasm] + ATP [cytosol] + H2O [cytosol] -> ADP [cytosol] + L-Arginine [cytosol] + H+ [cytosol] + Phosphate [cytosol]
   Genes: (k141_2889_291 and k141_456_15) or (k141_786_55 and k141_786_56 and k141_786_57) or (k141_2212_68 and k141_2212_69 and k141_2212_70 and k141_2212_71) or (k141_2889_288 and k141_2889_289 and k141_2889_290 and k141_2889_291) or (k141_786_55 and k141_786_56 and k141_786_57 and k141_786_59) or (k141_2212_68 and k141_2212_69 and k141_2212_70 and k141_2212_71 and k141_2212_72)
   Rhea 29879, 29880; MetaNetX MNXR95952

285. L lysine transport in via proton symport  periplasm
   L-Arginine [periplasm] + H+ [periplasm] -> L-Arginine [cytosol] + H+ [cytosol]
   Genes: k141_2403_93

286. Ornithine transport via ABC system (periplasm), EC 3.6.3.21
   ATP [cytosol] + H2O [cytosol] + Ornithine [periplasm] -> ADP [cytosol] + H+ [cytosol] + Ornithine [cytosol] + Phosphate [cytosol]
   Genes: (k141_786_55 and k141_786_56 and k141_786_57) or (k141_2212_72 and k141_786_55 and k141_786_56 and k141_786_57) or (k141_786_55 and k141_786_56 and k141_786_57 and k141_786_59)
   Rhea 29883, 29884; MetaNetX MNXR102222

287. Putrescine transport in via proton symport
   H+ [periplasm] + Putrescine [periplasm] -> H+ [cytosol] + Putrescine [cytosol]
   Genes: k141_316_40 or k141_3216_113 or k141_456_114
   Rhea 28891, 28892; MetaNetX MNXR103340

288. Pyridoxamine import
   Pyridoxamine [periplasm] -> Pyridoxamine [cytosol]
   Rhea 28466, 28467; MetaNetX MNXR103358

289. Pyridoxine import
   Pyridoxine [periplasm] -> Pyridoxine [cytosol]
   Rhea 28470, 28471; MetaNetX MNXR103364

290. Pyridoxal import
   Pyridoxal [periplasm] -> Pyridoxal [cytosol]
   Rhea 28462, 28463; MetaNetX MNXR103370

291. Pyruvate reversible transport via proton symport (periplasm)
   H+ [periplasm] + Pyruvate [periplasm] -> H+ [cytosol] + Pyruvate [cytosol]
   Genes: k141_2234_72
   MetaNetX MNXR103385

292. Pyruvate transport via sodium symport
   Sodium [periplasm] + Pyruvate [periplasm] -> Sodium [cytosol] + Pyruvate [cytosol]
   Genes: k141_2234_72
   MetaNetX MNXR103387

293. P methyltoluene passive diffusion
   P-methyltoluene [periplasm] -> P-methyltoluene [cytosol]
   MetaNetX MNXR103388

294. Quinateproton symport transport
   H+ [periplasm] + Quinate [periplasm] -> H+ [cytosol] + Quinate [cytosol]
   Genes: k141_2287_139
   MetaNetX MNXR103399

295. D-ribose transport via ABC system (periplasm), EC 3.6.3.17
   ATP [cytosol] + H2O [cytosol] + D-Ribose [periplasm] -> ADP [cytosol] + H+ [cytosol] + Phosphate [cytosol] + D-Ribose [cytosol]
   Genes: k141_2403_86 or (k141_1500_90 and k141_1500_91 and k141_1500_92) or (k141_1500_90 and k141_1500_92 and k141_1500_93) or (k141_1644_5 and k141_1690_89 and k141_1690_90) or (k141_1690_87 and k141_1690_88 and k141_1690_89) or (k141_1690_89 and k141_1690_90 and k141_2403_86) or (k141_1500_90 and k141_1500_91 and k141_1500_92 and k141_1500_93) or (k141_1690_87 and k141_1690_88 and k141_1690_89 and k141_1690_90)
   Rhea 29903, 29904; MetaNetX MNXR104034

296. L-rhamnose transport via proton symport (periplasm)
   H+ [periplasm] + L-Rhamnose [periplasm] -> H+ [cytosol] + L-Rhamnose [cytosol]
   Genes: k141_2177_59
   Rhea 29947, 29948; MetaNetX MNXR104041

297. Salmochelin S4 transport via ABC system periplasm
   ATP [cytosol] + H2O [cytosol] + Salmochelin-S4 [cytosol] -> ADP [cytosol] + H+ [cytosol] + Phosphate [cytosol] + Salmochelin-S4 [periplasm]
   Genes: k141_2212_20 or k141_2953_51
   MetaNetX MNXR104260

298. Salmochelin SX facilitated transport periplasm
   Salmochelin-SX [periplasm] <-> Salmochelin-SX [cytosol]
   MetaNetX MNXR104262

299. Shikimate transport in via proton symport (periplasm)
   H+ [periplasm] + Shikimate [periplasm] -> H+ [cytosol] + Shikimate [cytosol]
   Genes: k141_2287_139 or k141_456_69
   Rhea 28971, 28972; MetaNetX MNXR104393

300. Sulfite transport via ABC system (periplasm)
   ATP [cytosol] + H2O [cytosol] + Sulfite [periplasm] -> ADP [cytosol] + H+ [cytosol] + Phosphate [cytosol] + Sulfite [cytosol]
   Genes: k141_2177_69 and k141_786_150 and k141_786_151 and k141_786_152
   MetaNetX MNXR104458

301. Sulfate transport via sodium symport
   Sodium [periplasm] + Sulfate [periplasm] -> Sodium [cytosol] + Sulfate [cytosol]
   Genes: k141_786_41

302. Sulfoacetate transport via ABC system (periplasm)
   ATP [cytosol] + H2O [cytosol] + Sulfoacetate [periplasm] -> ADP [cytosol] + H+ [cytosol] + Phosphate [cytosol] + Sulfoacetate [cytosol]
   Genes: k141_1712_115 or k141_434_93 or (k141_1712_115 and k141_1712_116) or (k141_434_93 and k141_434_96) or (k141_1712_114 and k141_1712_115 and k141_1712_116) or (k141_434_93 and k141_434_95 and k141_434_96)
   MetaNetX MNXR104645

303. D-tartrate transport via proton symport (3 H) (periplasm)
   3 H+ [periplasm] + D-tartrate [periplasm] -> 3 H+ [cytosol] + D-tartrate [cytosol]
   Genes: k141_2234_19
   MetaNetX MNXR104725

304. Taurine transport via ABC system (periplasm), EC 3.6.3.36
   ATP [cytosol] + H2O [cytosol] + Taurine [periplasm] -> ADP [cytosol] + H+ [cytosol] + Phosphate [cytosol] + Taurine [cytosol]
   Genes: k141_1712_115 or (k141_1712_115 and k141_1712_116) or (k141_1712_114 and k141_1712_115 and k141_1712_116) or (k141_434_93 and k141_434_95 and k141_434_96)
   Rhea 14613, 14614; MetaNetX MNXR104732

305. Thiocyanate transport via diffusion  periplasm to periplasm
   Thiocyanate [periplasm] <-> Thiocyanate [cytosol]
   Genes: none (spontaneous)

306. Thymidine transport in via proton symport (periplasm)
   H+ [periplasm] + Thymidine [periplasm] -> H+ [cytosol] + Thymidine [cytosol]
   Genes: k141_3450_4 or k141_786_128
   Rhea 29955, 29956; MetaNetX MNXR104818

307. Thiamine transport via ABC system (periplasm)
   ATP [cytosol] + H2O [cytosol] + Thiamin [periplasm] -> ADP [cytosol] + H+ [cytosol] + Phosphate [cytosol] + Thiamin [cytosol]
   Genes: k141_523_70 and k141_523_71 and k141_523_72
   MetaNetX MNXR138862

308. Thymine transport out via proton antiport  periplasm
   H+ [periplasm] + Thymine [periplasm] -> H+ [cytosol] + Thymine [cytosol]
   Genes: k141_2390_12

309. Trinitrotoluene transport via diffusion  periplasm to cytosol  irreversible
   2 4 6 Trinitrotoluene [periplasm] -> 2 4 6 Trinitrotoluene [cytosol]

310. Tetracycline transport
   H+ [periplasm] + Tetracycline [periplasm] -> H+ [cytosol] + Tetracycline [cytosol]

311. Uric acid transporter
   H+ [periplasm] + Urate [periplasm] -> H+ [cytosol] + Urate [cytosol]
   Genes: k141_2203_51

312. Uracil transport in via proton symport (periplasm)
   H+ [periplasm] + Uracil [periplasm] -> H+ [cytosol] + Uracil [cytosol]
   Genes: k141_2203_51 or k141_434_39 or k141_655_59 or k141_786_218
   Rhea 29239, 29240; MetaNetX MNXR105148

313. Urea transport via facilitate diffusion (periplasm)
   Urea [periplasm] <-> Urea [cytosol]
   Genes: k141_2177_79
   Rhea 32799, 32800; MetaNetX MNXR105156

314. Uridine transport in via proton symport (periplasm)
   H+ [periplasm] + Uridine [periplasm] -> H+ [cytosol] + Uridine [cytosol]
   Genes: k141_3450_4 or k141_786_128
   Rhea 29951, 29952; MetaNetX MNXR105166

315. Xanthine transport in via proton symport (periplasm)
   H+ [periplasm] + Xanthine [periplasm] -> H+ [cytosol] + Xanthine [cytosol]
   Genes: k141_2203_46 or k141_2203_51 or k141_655_59 or k141_786_218
   Rhea 29663, 29664; MetaNetX MNXR105227

316. Xanthosine transport via proton symport (periplasm)
   H+ [periplasm] + Xanthosine [periplasm] -> H+ [cytosol] + Xanthosine [cytosol]
   Genes: k141_786_134
   Rhea 28939, 28940; MetaNetX MNXR105246

317. L-xylulose transport in via proton symport (periplasm)
   H+ [periplasm] + L-Xylulose [periplasm] -> H+ [cytosol] + L-Xylulose [cytosol]
   Genes: k141_2940_41 and k141_2940_42 and k141_2940_43
   MetaNetX MNXR138930

318. D-xylose transport via ABC system (periplasm)
   ATP [cytosol] + H2O [cytosol] + D-Xylose [periplasm] -> ADP [cytosol] + H+ [cytosol] + Phosphate [cytosol] + D-Xylose [cytosol]
   Genes: k141_2940_29 and k141_2940_30 and k141_2940_31
   Rhea 29899, 29900; MetaNetX MNXR105268

319. D-xylose transport in via proton symport (periplasm)
   H+ [periplasm] + D-Xylose [periplasm] -> H+ [cytosol] + D-Xylose [cytosol]
   Genes: k141_2234_108 or k141_655_62
   Rhea 28959, 28960; MetaNetX MNXR105271

320. 4-hydroxybenzoate transport out via antiporter
   4-Hydroxybenzoate [cytosol] + H+ [periplasm] -> 4-Hydroxybenzoate [periplasm] + H+ [cytosol]
   Genes: k141_2889_262 and k141_2889_263

321. UHBZ1t LPAREN pp RPAREN
   4-Hydroxybenzoate [periplasm] + H+ [periplasm] -> 4-Hydroxybenzoate [cytosol] + H+ [cytosol]
   Genes: k141_2403_76
   MetaNetX MNXR105109

322. Autoinducer-2 ABC transporter
   ATP [cytosol] + H2O [cytosol] + (2R,4S)-2-methyl-2,3,3,4-tetrahydroxytetrahydrofuran [periplasm] -> ADP [cytosol] + H+ [cytosol] + (2R,4S)-2-methyl-2,3,3,4-tetrahydroxytetrahydrofuran [cytosol] + Phosphate [cytosol]
   Genes: k141_2287_173 and k141_2287_174 and k141_2287_175 and k141_2287_176

323. Quorum signal AI-2 exporter
   (2R,4S)-2-methyl-2,3,3,4-tetrahydroxytetrahydrofuran [cytosol] -> (2R,4S)-2-methyl-2,3,3,4-tetrahydroxytetrahydrofuran [periplasm]
   Genes: k141_2287_117

324. L-alanine transport via ABC system (periplasm)
   L-Alanine [periplasm] + ATP [cytosol] + H2O [cytosol] -> ADP [cytosol] + L-Alanine [cytosol] + H+ [cytosol] + Phosphate [cytosol]
   Genes: (k141_1012_27 and k141_1012_28 and k141_1012_29 and k141_1712_78) or (k141_1012_23 and k141_1012_26 and k141_1012_27 and k141_1012_28 and k141_1012_29) or (k141_1012_25 and k141_1012_26 and k141_1012_27 and k141_1012_28 and k141_1012_29)
   MetaNetX MNXR95703

325. L-alanine export via facilited diffusion
   L-Alanine [cytosol] -> L-Alanine [periplasm]
   Genes: k141_460_180

326. L-alanine transport in via proton symport (periplasm)
   L-Alanine [periplasm] + H+ [periplasm] -> L-Alanine [cytosol] + H+ [cytosol]
   Genes: k141_1500_72 or k141_1797_31 or k141_2234_10
   Rhea 29443, 29444; MetaNetX MNXR95704

327. L-alanine transport in via sodium symport (periplasm)
   L-Alanine [periplasm] + Sodium [periplasm] -> L-Alanine [cytosol] + Sodium [cytosol]
   Genes: k141_2721_3 or k141_523_129
   Rhea 29283, 29284; MetaNetX MNXR95692

328. L-arabinose transport via ABC system (periplasm), EC 3.6.3.17
   L-Arabinose [periplasm] + ATP [cytosol] + H2O [cytosol] -> ADP [cytosol] + L-Arabinose [cytosol] + H+ [cytosol] + Phosphate [cytosol]
   Genes: k141_2810_2 and k141_2810_3 and k141_456_1
   MetaNetX MNXR95935

329. L-arabinose transport via proton antiport (periplasm)
   L-Arabinose [cytosol] + H+ [periplasm] -> L-Arabinose [periplasm] + H+ [cytosol]
   Genes: k141_2287_161
   MetaNetX MNXR95937

330. L-arabinose transport via proton symport (periplasm)
   L-Arabinose [periplasm] + H+ [periplasm] -> L-Arabinose [cytosol] + H+ [cytosol]
   Genes: k141_460_15
   MetaNetX MNXR95936

331. Lysine/Cadaverine antiporter (periplasm)
   1,5-Diaminopentane [cytosol] + H+ [periplasm] + L-Lysine [periplasm] -> 1,5-Diaminopentane [periplasm] + H+ [cytosol] + L-Lysine [cytosol]
   Genes: k141_2234_8
   MetaNetX MNXR96445

332. L-lysine transport out via proton antiport (cytoplasm to periplasm)
   H+ [periplasm] + L-Lysine [cytosol] -> H+ [cytosol] + L-Lysine [periplasm]
   Genes: k141_2203_84 or k141_2212_57
   MetaNetX MNXR101267

333. L-lysine transport via ABC system (periplasm), EC 3.6.3.21
   ATP [cytosol] + H2O [cytosol] + L-Lysine [periplasm] -> ADP [cytosol] + H+ [cytosol] + L-Lysine [cytosol] + Phosphate [cytosol]
   Genes: (k141_2889_291 and k141_456_15) or (k141_786_55 and k141_786_56 and k141_786_57) or (k141_2212_71 and k141_2889_291 and k141_786_57 and k141_786_59) or (k141_2212_72 and k141_786_55 and k141_786_56 and k141_786_57) or (k141_786_55 and k141_786_56 and k141_786_57 and k141_786_59)
   Rhea 29887, 29888; MetaNetX MNXR101265

334. L-lysine transport in via proton symport (periplasm)
   H+ [periplasm] + L-Lysine [periplasm] -> H+ [cytosol] + L-Lysine [cytosol]
   Genes: k141_2403_93
   Rhea 28911, 28912; MetaNetX MNXR101266

335. Cadmium (Cd+2) transport out via proton antiport (periplasm)
   Cadmium [cytosol] + H+ [periplasm] + Potassium [periplasm] -> Cadmium [periplasm] + H+ [cytosol] + Potassium [cytosol]
   Genes: k141_3145_3 or k141_3216_17 or (k141_2177_66 and k141_3216_17)
   MetaNetX MNXR96498

336. Ammonium transport out via K+ antiport (periplasm)
   Potassium [cytosol] + Ammonium [periplasm] -> Potassium [periplasm] + Ammonium [cytosol]
   Genes: k141_2953_48
   MetaNetX MNXR101952

337. Cobalt transport out via proton antiporter (periplasm)
   Co2+ [cytosol] + H+ [periplasm] + Potassium [periplasm] -> Co2+ [periplasm] + H+ [cytosol] + Potassium [cytosol]
   Genes: k141_3145_3 or k141_3216_17 or (k141_2177_66 and k141_3216_17)
   MetaNetX MNXR96822

338. Iron(II) transport out via antiport (periplasm)
   Fe2+ [cytosol] + H+ [periplasm] + Potassium [periplasm] -> Fe2+ [periplasm] + H+ [cytosol] + Potassium [cytosol]
   Genes: k141_3216_17 or (k141_2177_66 and k141_3216_17)
   MetaNetX MNXR99507

339. Iron (II) transport via ABC system (GTP) (periplasm)
   Fe2+ [periplasm] + GTP [cytosol] + H2O [cytosol] -> Fe2+ [cytosol] + GDP [cytosol] + H+ [cytosol] + Phosphate [cytosol]
   Genes: k141_1012_81
   MetaNetX MNXR99502

340. H+/K+ gastric/non-gastric P-ATPase and ABC ATPase (periplasm), EC 3.6.3.10, 3.6.3.12
   ATP [cytosol] + H2O [cytosol] + Potassium [periplasm] -> ADP [cytosol] + H+ [periplasm] + Potassium [cytosol] + Phosphate [cytosol]
   Genes: k141_3216_118 and k141_3216_119 and k141_3216_120
   Rhea 16777, 16778; MetaNetX MNXR100657

341. Nickel transport out via antiport (periplasm)
   H+ [periplasm] + Potassium [periplasm] + Nickel [cytosol] -> H+ [cytosol] + Potassium [cytosol] + Nickel [periplasm]
   Genes: k141_3145_3 or k141_3216_17 or (k141_2177_66 and k141_3216_17)
   MetaNetX MNXR101957

342. Zinc transport out via antiport (periplasm)
   H+ [periplasm] + Potassium [periplasm] + Zinc [cytosol] -> H+ [cytosol] + Potassium [cytosol] + Zinc [periplasm]
   Genes: k141_3145_3 or k141_3216_17 or (k141_2177_66 and k141_3216_17)
   MetaNetX MNXR105279

343. Choline transport via ABC system (periplasm)
   ATP [cytosol] + Choline [periplasm] + H2O [cytosol] -> ADP [cytosol] + Choline [cytosol] + H+ [cytosol] + Phosphate [cytosol]
   Genes: (k141_2403_60 and k141_2403_61) or (k141_460_172 and k141_460_173) or (k141_2403_60 and k141_2403_61 and k141_2403_62) or (k141_2403_60 and k141_2403_61 and k141_2403_62 and k141_2403_63)
   Rhea 38715, 38716; MetaNetX MNXR96691

344. Choline transport via proton antiport (periplasm)
   Choline [cytosol] + H+ [periplasm] -> Choline [periplasm] + H+ [cytosol]
   Genes: k141_3141_15

345. Choline transport via proton symport (periplasm)
   Choline [periplasm] + H+ [periplasm] -> Choline [cytosol] + H+ [cytosol]
   Genes: k141_1712_64 or k141_2810_101
   Rhea 28843, 28844; MetaNetX MNXR96692

346. Choline  sodium cotransport
   Choline [periplasm] + Sodium [periplasm] -> Choline [cytosol] + Sodium [cytosol]
   Genes: k141_1712_64

347. D-carnitine transport via ABC system (periplasm)
   ATP [cytosol] + D-Carnitine [periplasm] + H2O [cytosol] -> ADP [cytosol] + D-Carnitine [cytosol] + H+ [cytosol] + Phosphate [cytosol]
   Genes: k141_460_171 and k141_460_172 and k141_460_173
   MetaNetX MNXR96902

348. L-carnitine/D-carnitine antiporter (periplasm)
   D-Carnitine [cytosol] + L-Carnitine [periplasm] -> D-Carnitine [periplasm] + L-Carnitine [cytosol]
   Genes: k141_523_96
   MetaNetX MNXR96909

349. D-carnitine outward transport (H+ antiport)
   D-Carnitine [periplasm] + H+ [periplasm] -> D-Carnitine [cytosol] + H+ [cytosol]
   Genes: k141_2234_33
   MetaNetX MNXR96903

350. Chromate transport via ABC system (periplasm)
   ATP [cytosol] + Chromate [periplasm] + H2O [cytosol] -> ADP [cytosol] + Chromate [cytosol] + H+ [cytosol] + Phosphate [cytosol]
   Genes: k141_2177_69 and k141_786_150 and k141_786_151 and k141_786_152
   MetaNetX MNXR96912

351. Chromate transport out via proton antiport (cytoplasm to periplasm)
   Chromate [cytosol] + H+ [periplasm] -> Chromate [periplasm] + H+ [cytosol]
   Genes: k141_1509_1
   MetaNetX MNXR96913

352. L cystine uptake via ABC system periplasm, EC 3.6.3.21
   ATP [cytosol] + L Cystine [periplasm] + H2O [cytosol] -> ADP [cytosol] + L Cystine [cytosol] + H+ [cytosol] + Phosphate [cytosol]
   MetaNetX MNXR97003

353. Cystine efflux transport
   L Cystine [cytosol] -> L Cystine [periplasm]
   Genes: k141_2013_13

354. L-cysteine export via ABC system (cytoplasm to periplasm), EC 3.6.3.21
   ATP [cytosol] + L-Cysteine [cytosol] + H2O [cytosol] -> ADP [cytosol] + L-Cysteine [periplasm] + H+ [cytosol] + Phosphate [cytosol]
   Genes: k141_2212_45 and k141_2212_46
   Rhea 29783, 29784; MetaNetX MNXR97026

355. L-cysteine uptake via ABC system (periplasm), EC 3.6.3.21
   ATP [cytosol] + L-Cysteine [periplasm] + H2O [cytosol] -> ADP [cytosol] + L-Cysteine [cytosol] + H+ [cytosol] + Phosphate [cytosol]
   Genes: k141_456_14 and k141_456_15 and k141_456_17
   Rhea 29783, 29784; MetaNetX MNXR97025

356. L-cysteine export via facilitated transport
   L-Cysteine [cytosol] -> L-Cysteine [periplasm]
   Genes: k141_1644_36 or k141_2287_150
   Rhea 29655, 29656; MetaNetX MNXR97029

357. D-arabinose transport via ABC system (periplasm)
   D Arabinose [periplasm] + ATP [cytosol] + H2O [cytosol] -> ADP [cytosol] + D Arabinose [cytosol] + H+ [cytosol] + Phosphate [cytosol]
   Genes: k141_2810_2 and k141_2810_3 and k141_456_1
   MetaNetX MNXR95934

358. D-arabinose transport via proton antiport (periplasm)
   D Arabinose [cytosol] + H+ [periplasm] -> D Arabinose [periplasm] + H+ [cytosol]
   Genes: k141_2287_161
   MetaNetX MNXR97149

359. D-arabinose transport via proton symport (periplasm)
   D Arabinose [periplasm] + H+ [periplasm] -> D Arabinose [cytosol] + H+ [cytosol]
   Genes: k141_460_15
   MetaNetX MNXR97148

360. Formate transport via proton symport (uptake only, periplasm)
   Formate [periplasm] + H+ [periplasm] -> Formate [cytosol] + H+ [cytosol]
   Genes: k141_2212_30 or k141_786_213 or k141_786_96
   MetaNetX MNXR99621

361. Formate transport via diffusion (cytoplasm to periplasm)
   Formate [cytosol] -> Formate [periplasm]
   Genes: k141_2212_30 or k141_786_213
   Rhea 29679, 29680; MetaNetX MNXR99620

362. Oxalate:Formate antiporter (periplasm)
   Formate [cytosol] + Oxalate [periplasm] <-> Formate [periplasm] + Oxalate [cytosol]
   Genes: k141_2940_10
   MetaNetX MNXR102242

363. Glycine betaine transport via ABC system (periplasm)
   ATP [cytosol] + Glycine betaine [periplasm] + H2O [cytosol] -> ADP [cytosol] + Glycine betaine [cytosol] + H+ [cytosol] + Phosphate [cytosol]
   Genes: (k141_2403_60 and k141_2403_61) or (k141_460_172 and k141_460_173) or (k141_2403_60 and k141_2403_61 and k141_2403_62) or (k141_460_171 and k141_460_172 and k141_460_173) or (k141_2403_60 and k141_2403_61 and k141_2403_62 and k141_2403_63)
   Rhea 32783, 32784; MetaNetX MNXR100314

364. Glycine betaine transport via proton antiport (periplasm)
   Glycine betaine [cytosol] + H+ [periplasm] -> Glycine betaine [periplasm] + H+ [cytosol]
   Genes: k141_3141_15

365. Glycine betaine transport via proton symport (periplasm)
   Glycine betaine [periplasm] + H+ [periplasm] -> Glycine betaine [cytosol] + H+ [cytosol]
   Genes: k141_2234_33 or k141_2810_101
   MetaNetX MNXR100315

366. Betaine transport  sodium symport
   Glycine betaine [periplasm] + Sodium [periplasm] -> Glycine betaine [cytosol] + Sodium [cytosol]
   Genes: k141_1712_64

367. Glycine transport in via proton symport (periplasm)
   Glycine [periplasm] + H+ [periplasm] -> Glycine [cytosol] + H+ [cytosol]
   Genes: k141_1500_72 or k141_1797_31 or k141_2810_101
   Rhea 28899, 28900; MetaNetX MNXR100368

368. Glycine transport via facillitated diffusion
   Glycine [cytosol] <-> Glycine [periplasm]
   Genes: k141_2177_79

369. Glycine transport in via sodium symport (periplasm)
   Glycine [periplasm] + Sodium [periplasm] -> Glycine [cytosol] + Sodium [cytosol]
   Genes: k141_2721_3 or k141_523_129
   MetaNetX MNXR100351

370. Guanosine transport in via proton symport (periplasm)
   Guanosine [periplasm] + H+ [periplasm] -> Guanosine [cytosol] + H+ [cytosol]
   Genes: k141_3450_4
   MetaNetX MNXR100434

371. Guanosine transport out via proton antiport (periplasm)
   Guanosine [cytosol] + H+ [periplasm] -> Guanosine [periplasm] + H+ [cytosol]
   Genes: k141_1690_2

372. Glutathione export via ABC system (cytoplasm to periplasm)
   ATP [cytosol] + Reduced glutathione [cytosol] + H2O [cytosol] -> ADP [cytosol] + Reduced glutathione [periplasm] + H+ [cytosol] + Phosphate [cytosol]
   Genes: k141_2953_50 or (k141_2212_45 and k141_2212_46)
   Rhea 29787, 29788; MetaNetX MNXR100447

373. Reduced glutathione via ABC system (periplasm)
   ATP [cytosol] + Reduced glutathione [periplasm] + H2O [cytosol] -> ADP [cytosol] + Reduced glutathione [cytosol] + H+ [cytosol] + Phosphate [cytosol]
   Genes: k141_2212_146 and k141_2212_147 and k141_2212_148 and k141_2212_149
   Rhea 29787, 29788; MetaNetX MNXR100448

374. L-isoleucine transport via ABC system (periplasm)
   ATP [cytosol] + H2O [cytosol] + L-Isoleucine [periplasm] -> ADP [cytosol] + H+ [cytosol] + L-Isoleucine [cytosol] + Phosphate [cytosol]
   Genes: (k141_1012_23 and k141_1012_27 and k141_1012_28 and k141_1012_29) or (k141_2889_288 and k141_2889_289 and k141_2889_290 and k141_2889_291) or (k141_1012_23 and k141_1012_26 and k141_1012_27 and k141_1012_28 and k141_1012_29) or (k141_1012_25 and k141_1012_26 and k141_1012_27 and k141_1012_28 and k141_1012_29)
   Rhea 29819, 29820; MetaNetX MNXR100821

375. L-isoleucine transport out via proton antiport (periplasm)
   H+ [periplasm] + L-Isoleucine [cytosol] -> H+ [cytosol] + L-Isoleucine [periplasm]
   Genes: k141_1500_8

376. L-isoleucine reversible transport via proton symport (periplasm)
   H+ [periplasm] + L-Isoleucine [periplasm] -> H+ [cytosol] + L-Isoleucine [cytosol]
   Genes: k141_2953_103
   MetaNetX MNXR100822

377. Inosine transport in via proton symport (periplasm)
   H+ [periplasm] + Inosine [periplasm] -> H+ [cytosol] + Inosine [cytosol]
   Genes: k141_3450_4 or k141_786_128 or k141_786_134
   Rhea 29963, 29964; MetaNetX MNXR100850

378. Inosine transport out via proton antiport (perisplasm)
   H+ [periplasm] + Inosine [cytosol] -> H+ [cytosol] + Inosine [periplasm]
   Genes: k141_1690_2

379. Lactose transport via proton aniport (periplasm)
   H+ [periplasm] + Lactose [cytosol] -> H+ [cytosol] + Lactose [periplasm]
   Genes: k141_2287_161 or k141_2403_107
   Rhea 28863, 28864; MetaNetX MNXR101026

380. Lactose transport via proton symport (periplasm)
   H+ [periplasm] + Lactose [periplasm] -> H+ [cytosol] + Lactose [cytosol]
   Genes: k141_1712_96
   Rhea 28867, 28868; MetaNetX MNXR101025

381. L-leucine transport via ABC system (periplasm)
   ATP [cytosol] + H2O [cytosol] + L-Leucine [periplasm] -> ADP [cytosol] + H+ [cytosol] + L-Leucine [cytosol] + Phosphate [cytosol]
   Genes: (k141_1012_23 and k141_1012_27 and k141_1012_28 and k141_1012_29) or (k141_1012_26 and k141_1012_27 and k141_1012_28 and k141_1012_29) or (k141_1012_27 and k141_1012_28 and k141_1012_29 and k141_1712_78) or (k141_2889_288 and k141_2889_289 and k141_2889_290 and k141_2889_291) or (k141_1012_23 and k141_1012_26 and k141_1012_27 and k141_1012_28 and k141_1012_29) or (k141_1012_25 and k141_1012_26 and k141_1012_27 and k141_1012_28 and k141_1012_29)
   Rhea 29807, 29808; MetaNetX MNXR101054

382. L-leucine transport out via proton antiport (periplasm)
   H+ [periplasm] + L-Leucine [cytosol] -> H+ [cytosol] + L-Leucine [periplasm]
   Genes: k141_1500_8 or k141_2810_104

383. L-leucine reversible transport via proton symport (periplasm)
   H+ [periplasm] + L-Leucine [periplasm] -> H+ [cytosol] + L-Leucine [cytosol]
   Genes: k141_2953_103
   MetaNetX MNXR101055

384. Melibiose transport in via symport (periplasm)
   H+ [periplasm] + Melibiose [periplasm] -> H+ [cytosol] + Melibiose [cytosol]
   Genes: k141_1712_96 or k141_2177_23 or k141_2234_22 or k141_2234_23
   MetaNetX MNXR138587

385. Melibiose transport in via antiport (periplasm)
   H+ [periplasm] + Melibiose [cytosol] -> H+ [cytosol] + Melibiose [periplasm]
   Genes: k141_2287_161
   MetaNetX MNXR138588

386. L-methionine transport via ABC system (periplasm)
   ATP [cytosol] + H2O [cytosol] + L-Methionine [periplasm] -> ADP [cytosol] + H+ [cytosol] + L-Methionine [cytosol] + Phosphate [cytosol]
   Genes: (k141_2153_58 and k141_2153_59) or (k141_2153_57 and k141_2153_58 and k141_2153_59) or (k141_2889_288 and k141_2889_289 and k141_2889_290 and k141_2889_291)
   Rhea 29779, 29780; MetaNetX MNXR101489

387. L-methionine tranport out via proton antiport (periplasm)
   H+ [periplasm] + L-Methionine [cytosol] -> H+ [cytosol] + L-Methionine [periplasm]
   Genes: k141_1500_8 or k141_2810_104

388. Manganese transport in via permease (no H+)
   Manganese [cytosol] -> Manganese [periplasm]
   Genes: k141_2810_81

389. Manganese (Mn+2) transport in via proton symport (periplasm)
   H+ [periplasm] + Manganese [periplasm] -> H+ [cytosol] + Manganese [cytosol]
   Genes: k141_786_127 or (k141_487_5 and k141_487_6 and k141_487_7)
   Rhea 29007, 29008; MetaNetX MNXR101681

390. Protoheme transport via ABC system  periplasm to cytosol
   ATP [cytosol] + H2O [cytosol] + Protoheme [periplasm] -> ADP [cytosol] + H+ [cytosol] + Protoheme [cytosol] + Phosphate [cytosol]
   Genes: k141_1953_13 and k141_1953_14 and k141_1953_18

391. Protoheme transport via ABC system (periplasm), EC 3.6.3.41
   ATP [cytosol] + H2O [cytosol] + Protoheme [cytosol] -> ADP [cytosol] + H+ [cytosol] + Protoheme [periplasm] + Phosphate [cytosol]
   Genes: (k141_2403_134 and k141_2403_135 and k141_2403_136) or (k141_2403_132 and k141_2403_133 and k141_2403_134 and k141_2403_135 and k141_2403_136)
   Rhea 19261, 19262; MetaNetX MNXR102624

392. L-phenylalanine reversible transport via proton symport (periplasm)
   H+ [periplasm] + L-Phenylalanine [periplasm] -> H+ [cytosol] + L-Phenylalanine [cytosol]
   Genes: k141_1012_10 or k141_3216_18 or k141_415_18 or k141_523_29
   Rhea 28923, 28924; MetaNetX MNXR102635

393. L-phenylalanine transport out (periplasm)
   L-Phenylalanine [cytosol] -> L-Phenylalanine [periplasm]
   Genes: k141_415_18

394. L-serine reversible transport via proton symport (periplasm)
   H+ [periplasm] + L-Serine [periplasm] -> H+ [cytosol] + L-Serine [cytosol]
   Genes: k141_2889_149 or k141_460_58
   Rhea 28887, 28888; MetaNetX MNXR104352

395. L-serine export via facilitated transport
   L-Serine [cytosol] -> L-Serine [periplasm]
   Genes: k141_2287_150

396. L-serine via sodium symport (periplasm)
   Sodium [periplasm] + L-Serine [periplasm] -> Sodium [cytosol] + L-Serine [cytosol]
   Genes: k141_2889_120
   Rhea 29575, 29576; MetaNetX MNXR104346

397. Spermidine transport via ABC system (periplasm), EC 3.6.3.31
   ATP [cytosol] + H2O [cytosol] + Spermidine [periplasm] -> ADP [cytosol] + H+ [cytosol] + Phosphate [cytosol] + Spermidine [cytosol]
   Genes: (k141_3019_32 and k141_3019_33) or (k141_1037_76 and k141_2212_76 and k141_3300_2) or (k141_3019_32 and k141_3019_33 and k141_3019_35) or (k141_1037_73 and k141_1037_74 and k141_1037_75 and k141_1037_76) or (k141_3019_32 and k141_3019_33 and k141_3019_34 and k141_3019_35)
   Rhea 29999, 30000; MetaNetX MNXR104494

398. Spermidine transport out via proton antiport (periplasm)
   H+ [periplasm] + Spermidine [cytosol] -> H+ [cytosol] + Spermidine [periplasm]
   Genes: k141_2287_118 and k141_2287_119
   Rhea 28735, 28736; MetaNetX MNXR104497

399. L-threonine transport via ABC system (periplasm)
   ATP [cytosol] + H2O [cytosol] + L-Threonine [periplasm] -> ADP [cytosol] + H+ [cytosol] + Phosphate [cytosol] + L-Threonine [cytosol]
   Genes: (k141_1012_23 and k141_1012_26 and k141_1012_27 and k141_1012_28 and k141_1012_29) or (k141_1012_25 and k141_1012_26 and k141_1012_27 and k141_1012_28 and k141_1012_29)
   MetaNetX MNXR104849

400. L-threonine efflux transport via proton antiport (periplasm)
   H+ [periplasm] + L-Threonine [cytosol] -> H+ [cytosol] + L-Threonine [periplasm]
   Genes: k141_1797_56 or k141_2212_168
   Rhea 28995, 28996; MetaNetX MNXR104851

401. L-threonine reversible transport via proton symport (periplasm)
   H+ [periplasm] + L-Threonine [periplasm] -> H+ [cytosol] + L-Threonine [cytosol]
   Genes: k141_2889_149
   Rhea 28883, 28884; MetaNetX MNXR104850

402. L-threonine  via sodium symport (periplasm)
   Sodium [periplasm] + L-Threonine [periplasm] -> Sodium [cytosol] + L-Threonine [cytosol]
   Genes: k141_2889_120
   MetaNetX MNXR104842

403. L-tryptophan reversible transport via proton symport (periplasm)
   H+ [periplasm] + L-Tryptophan [periplasm] -> H+ [cytosol] + L-Tryptophan [cytosol]
   Genes: k141_1012_10 or k141_1690_52 or k141_2889_191 or k141_415_18 or k141_523_29
   Rhea 28879, 28880; MetaNetX MNXR104950

404. L-tryptophan transport out (periplasm)
   L-Tryptophan [cytosol] -> L-Tryptophan [periplasm]
   Genes: k141_415_18

405. L-tyrosine reversible transport via proton symport (periplasm)
   H+ [periplasm] + L-Tyrosine [periplasm] -> H+ [cytosol] + L-Tyrosine [cytosol]
   Genes: k141_1012_10 or k141_3216_18 or k141_415_18 or k141_456_7 or k141_523_29
   Rhea 28875, 28876; MetaNetX MNXR105003

406. L-tyrosine transport out (periplasm)
   L-Tyrosine [cytosol] -> L-Tyrosine [periplasm]
   Genes: k141_415_18

407. L-valine transport via ABC system (periplasm)
   ATP [cytosol] + H2O [cytosol] + L-Valine [periplasm] -> ADP [cytosol] + H+ [cytosol] + Phosphate [cytosol] + L-Valine [cytosol]
   Genes: (k141_1012_23 and k141_1012_27 and k141_1012_28 and k141_1012_29) or (k141_2889_288 and k141_2889_289 and k141_2889_290 and k141_2889_291) or (k141_1012_23 and k141_1012_26 and k141_1012_27 and k141_1012_28 and k141_1012_29) or (k141_1012_25 and k141_1012_26 and k141_1012_27 and k141_1012_28 and k141_1012_29)
   Rhea 29803, 29804; MetaNetX MNXR105187

408. L-valine transport out via proton antiport (periplasm)
   H+ [periplasm] + L-Valine [cytosol] -> H+ [cytosol] + L-Valine [periplasm]
   Genes: k141_1500_8 or (k141_460_168 and k141_460_169)

409. L-valine reversible transport via proton symport (periplasm)
   H+ [periplasm] + L-Valine [periplasm] -> H+ [cytosol] + L-Valine [cytosol]
   Genes: k141_2953_103 or (k141_460_168 and k141_460_169)
   MetaNetX MNXR105188

Subsystem: Transport, Inner Membrane